# Cardiolipin Biosynthesis CL(i-12:0/18:2(9Z,11Z)/a-17:0/i-15:0) (SMP0049185, PW050093)

Organism: Homo sapiens
Category: Disease

## Summary
Cardiolipin (CL) is an important component of the inner mitochondrial membrane where it constitutes about 20% of the total lipid composition. It is essential for the optimal function of numerous enzymes that are involved in mitochondrial energy metabolism. (Wikipedia) Cardiolipin biosynthesis occurs mainly in the mitochondria, but there also exists an alternative synthesis route for CDP-diacylglycerol that takes place in the endoplasmic reticulum. This second route may supplement this pathway. All membrane-localized enzymes are coloured dark green in the image. First, dihydroxyacetone phosphate (or glycerone phosphate) from glycolysis is used by the cytosolic enzyme glycerol-3-phosphate dehydrogenase [NAD(+)] to synthesize sn-glycerol 3-phosphate. Second, the mitochondrial outer membrane enzyme glycerol-3-phosphate acyltransferase esterifies an acyl-group to the sn-1 position of sn-glycerol 3-phosphate to form 1-acyl-sn-glycerol 3-phosphate (lysophosphatidic acid or LPA). Third, the enzyme 1-acyl-sn-glycerol-3-phosphate acyltransferase converts LPA into phosphatidic acid (PA or 1,2-diacyl-sn-glycerol 3-phosphate) by esterifying an acyl-group to the sn-2 position of the glycerol backbone. PA is then transferred to the inner mitochondrial membrane to continue cardiolipin synthesis. Fourth, magnesium-dependent phosphatidate cytidylyltransferase catalyzes the conversion of PA into CDP-diacylglycerol. Fifth, CDP-diacylglycerol--glycerol-3-phosphate 3-phosphatidyltransferase synthesizes phosphatidylglycerophosphate (PGP). Sixth, phosphatidylglycerophosphatase and protein-tyrosine phosphatase dephosphorylates PGP to form phosphatidylglycerol (PG). Last, cardiolipin synthase catalyzes the synthesis of cardiolipin by transferring a phosphatidyl group from a second CDP-diacylglycerol to PG. It requires a divalent metal cation cofactor. Newly synthesized cardiolipins undergo remodeling, a process carried out by the enzyme tafazzin. A mutated tafazzin gene disrupts this post-synthetic remodeling and causes Barth syndrome (BTHS), an X-linked human disease (PMID: 16973164). BTHS patients seem to lack acyl specificity and consequently, many potential cardiolipin species can exist (PMID: 16226238).

## Reactions
1. NADH + Dihydroxyacetone phosphate + Hydrogen Ion => NAD + Glycerol 3-phosphate; catalysed by Glycerol-3-phosphate dehydrogenase [NAD(+)], cytoplasmic (GPD1)
2. Isododecanoyl-CoA + Glycerol 3-phosphate => Coenzyme A + LPA(i-12:0/0:0); catalysed by Glycerol-3-phosphate acyltransferase 1, mitochondrial (GPAM)
3. LPA(i-12:0/0:0) + (9Z,11Z)-Octadecadienoyl-CoA => Coenzyme A + PA(i-12:0/18:2(9Z,11Z)); catalysed by 1-acyl-sn-glycerol-3-phosphate acyltransferase epsilon (AGPAT5)
4. Cytidine triphosphate + PA(i-12:0/18:2(9Z,11Z)) => CDP-DG(i-12:0/18:2(9Z,11Z)) + Pyrophosphate; catalysed by Phosphatidate cytidylyltransferase 2 (CDS2); EC 2.7.7.41
5. CDP-DG(i-12:0/18:2(9Z,11Z)) + Glycerol 3-phosphate => Cytidine monophosphate + PGP(i-12:0/18:2(9Z,11Z)); catalysed by CDP-diacylglycerol--glycerol-3-phosphate 3-phosphatidyltransferase, mitochondrial (PGS1); EC 2.7.8.5
6. PGP(i-12:0/18:2(9Z,11Z)) + Water => PG(i-12:0/18:2(9Z,11Z)) + Phosphate; catalysed by Phosphatidylglycerophosphatase and protein-tyrosine phosphatase 1 (PTPMT1)
7. CDP-DG(a-17:0/i-15:0) + PG(i-12:0/18:2(9Z,11Z)) => Cytidine monophosphate + CL(i-12:0/18:2(9Z,11Z)/a-17:0/i-15:0); catalysed by Cardiolipin synthase (CRLS1)

## Linked pathways
Glycolysis via Dihydroxyacetone phosphate

## Proteins
Phosphatidate cytidylyltransferase 2 (CDS2, O95674); Cardiolipin synthase (CRLS1, Q9UJA2); CDP-diacylglycerol--glycerol-3-phosphate 3-phosphatidyltransferase, mitochondrial (PGS1, Q32NB8); Glycerol-3-phosphate acyltransferase 1, mitochondrial (GPAM, Q9HCL2); Glycerol-3-phosphate dehydrogenase [NAD(+)], cytoplasmic (GPD1, P21695); Phosphatidylglycerophosphatase and protein-tyrosine phosphatase 1 (PTPMT1, Q8WUK0); 1-acyl-sn-glycerol-3-phosphate acyltransferase epsilon (AGPAT5, Q9NUQ2)

## Metabolites
(9Z,11Z)-Octadecadienoyl-CoA; CDP-DG(a-17:0/i-15:0); CDP-DG(i-12:0/18:2(9Z,11Z)); CL(i-12:0/18:2(9Z,11Z)/a-17:0/i-15:0); Coenzyme A; Cytidine monophosphate; Cytidine triphosphate; Dihydroxyacetone phosphate; Glycerol 3-phosphate; Hydrogen Ion; Isododecanoyl-CoA; LPA(i-12:0/0:0); NAD; NADH; PA(i-12:0/18:2(9Z,11Z)); PG(i-12:0/18:2(9Z,11Z)); PGP(i-12:0/18:2(9Z,11Z)); Phosphate; Pyrophosphate; Water

## References
PMID 16678169, PMID 21173190, PMID 22409430, PMID 18238778, PMID 16460752, PMID 24549054, PMID 7772607, PMID 14702039, PMID 17974005